Metabolic pathways - Leishmania mexicana (part 5 of 5)
KEGG pathway lmi01100
Organism: Leishmania mexicana (Eukaryotes > Protists > Euglenozoa > Kinetoplasts)
Derived from the reference map by orthology, which does not show that the pathway is active here.
Only part of this genome's gene assignments is listed here.

## Further reactions
* 5-Oxoproline <=> L-Glutamate. ATP + 5-Oxoproline + 2 H2O <=> ADP + Orthophosphate + L-Glutamate (R00251, EC 3.5.2.9). Catalysed by 5-oxoprolinase (ATP-hydrolysing): LMXM_18_1040.
* Propanoate <=> Propanoyl-CoA. ATP + Propanoate + CoA <=> AMP + Diphosphate + Propanoyl-CoA (R00925, EC 6.2.1.1). Catalysed by acetyl-CoA synthetase: LMXM_23_0540, LMXM_23_0710.
* D-Tagatose 6-phosphate <=> D-Tagatose 1,6-bisphosphate. D-Tagatose 6-phosphate + ATP <=> D-Tagatose 1,6-bisphosphate + ADP (R03236, EC 2.7.1.11). Catalysed by 6-phosphofructokinase 1: LMXM_08_29_2510.
* D-Tagatose 6-phosphate <=> D-Tagatose 1,6-bisphosphate. CTP + D-Tagatose 6-phosphate <=> CDP + D-Tagatose 1,6-bisphosphate (R03237, EC 2.7.1.11). Catalysed by 6-phosphofructokinase 1: LMXM_08_29_2510.
* D-Tagatose 6-phosphate <=> D-Tagatose 1,6-bisphosphate. UTP + D-Tagatose 6-phosphate <=> UDP + D-Tagatose 1,6-bisphosphate (R03238, EC 2.7.1.11). Catalysed by 6-phosphofructokinase 1: LMXM_08_29_2510.
* D-Tagatose 6-phosphate <=> D-Tagatose 1,6-bisphosphate. ITP + D-Tagatose 6-phosphate <=> IDP + D-Tagatose 1,6-bisphosphate (R03239, EC 2.7.1.11). Catalysed by 6-phosphofructokinase 1: LMXM_08_29_2510.
* D-myo-Inositol 1,4,5-trisphosphate <=> 1D-myo-Inositol 1,4-bisphosphate. D-myo-Inositol 1,4,5-trisphosphate + H2O <=> 1D-myo-Inositol 1,4-bisphosphate + Orthophosphate (R03394, EC 3.1.3.56). Catalysed by inositol polyphosphate 5-phosphatase INPP5A: LMXM_11_1010.
* myo-Inositol 4-phosphate <=> myo-Inositol. myo-Inositol 4-phosphate + H2O <=> myo-Inositol + Orthophosphate (R01186, EC 3.1.3.25). Catalysed by myo-inositol-1(or 4)-monophosphatase: LMXM_17_1390.
* 4-Aminobutyraldehyde <=> 4-Aminobutanoate. 4-Aminobutyraldehyde + NADP+ + H2O <=> 4-Aminobutanoate + NADPH + H+ (R01986, EC 1.2.1.3). Catalysed by aldehyde dehydrogenase (NAD+): LMXM_25_1120, LMXM_29_2900.
* 4-Aminobutyraldehyde <=> 4-Aminobutanoate. 4-Aminobutyraldehyde + NAD+ + H2O <=> 4-Aminobutanoate + NADH + H+ (R02549, EC 1.2.1.3). Catalysed by aldehyde dehydrogenase (NAD+): LMXM_25_1120, LMXM_29_2900.
* L-Glutamate 5-semialdehyde <=> L-Glutamate. L-Glutamate 5-semialdehyde + NAD+ + H2O <=> L-Glutamate + NADH + H+ (R00245, EC 1.2.1.88). Catalysed by 1-pyrroline-5-carboxylate dehydrogenase: LMXM_03_0200.
* alpha-D-Galactose 1-phosphate <=> UDP-alpha-D-galactose. UTP + alpha-D-Galactose 1-phosphate <=> Diphosphate + UDP-alpha-D-galactose (R00502, EC 2.7.7.64). Catalysed by UDP-sugar pyrophosphorylase: LMXM_17_1160.
* Raffinose <=> Melibiose. Raffinose + H2O <=> Melibiose + D-Fructose (R02410, EC 3.2.1.26). Catalysed by beta-fructofuranosidase: LMXM_23_0880, LMXM_27_2340, LmxM_23_0870_1, LmxM_23_0880a_1.
* Stachyose <=> D-Gal alpha 1->6D-Gal alpha 1->6D-Glucose. Stachyose + H2O <=> D-Gal alpha 1->6D-Gal alpha 1->6D-Glucose + D-Fructose (R03635, EC 3.2.1.26). Catalysed by beta-fructofuranosidase: LMXM_23_0880, LMXM_27_2340, LmxM_23_0870_1, LmxM_23_0880a_1.
* 1-Alkyl-2-acylglycerol <=> 1-Alkyl-2-acylglycerophosphoethanolamine. CDP-ethanolamine + 1-Alkyl-2-acylglycerol <=> CMP + 1-Alkyl-2-acylglycerophosphoethanolamine (R06364, EC 2.7.8.1). Catalysed by ethanolaminephosphotransferase: LMXM_03_0821, LMXM_36_5900.
* sn-Glycerol 3-phosphate <=> Glycerone phosphate. sn-Glycerol 3-phosphate + NAD+ <=> Glycerone phosphate + NADH + H+ (R00842, EC 1.1.1.8). Catalysed by glycerol-3-phosphate dehydrogenase (NAD+): LMXM_10_0510.
* sn-Glycerol 3-phosphate <=> Glycerol. ATP + Glycerol <=> ADP + sn-Glycerol 3-phosphate (R00847, EC 2.7.1.30). Catalysed by glycerol kinase: LMXM_34_3080.
* sn-Glycerol 3-phosphate <=> Glycerone phosphate. sn-Glycerol 3-phosphate + FAD <=> Glycerone phosphate + FADH2 (R00848, EC 1.1.5.3). Catalysed by glycerol-3-phosphate dehydrogenase: LMXM_20_0430, LMXM_28_0240.
* Acylglycerone phosphate <=> O-Alkylglycerone phosphate. Acylglycerone phosphate + Long-chain alcohol <=> O-Alkylglycerone phosphate + Long-chain acid anion (R04311, EC 2.5.1.26). Catalysed by alkyldihydroxyacetonephosphate synthase: LMXM_29_0120.
* 2-Acetyl-1-alkyl-sn-glycero-3-phosphocholine <=> 1-Organyl-2-lyso-sn-glycero-3-phosphocholine. 2-Acetyl-1-alkyl-sn-glycero-3-phosphocholine + H2O <=> 1-Organyl-2-lyso-sn-glycero-3-phosphocholine + Acetate (R04452, EC 3.1.1.47). Catalysed by platelet-activating factor acetylhydrolase: LMXM_34_3020.
* 1,2-Diacyl-sn-glycerol <=> Phosphatidate. ATP + 1,2-Diacyl-sn-glycerol <=> ADP + Phosphatidate (R02240, EC 2.7.1.107). Catalysed by diacylglycerol kinase (ATP): LMXM_34_5370.
* 1,2-Diacyl-sn-glycerol <=> Triacylglycerol. Phospholipid + 1,2-Diacyl-sn-glycerol <=> Lysophospholipid + Triacylglycerol (R05333, EC 2.3.1.158). Catalysed by phospholipid:diacylglycerol acyltransferase: LMXM_09_1040.
* N-Acetyl-D-glucosamine 6-phosphate <=> D-Glucosamine 6-phosphate. N-Acetyl-D-glucosamine 6-phosphate + H2O <=> D-Glucosamine 6-phosphate + Acetate (R02059, EC 3.5.1.25). Catalysed by N-acetylglucosamine-6-phosphate deacetylase: LMXM_36_0040.
* 3-(Methylthio)propanoate <=> 1,2-Dihydroxy-5-(methylthio)pent-1-en-3-one. 1,2-Dihydroxy-5-(methylthio)pent-1-en-3-one + Oxygen <=> 3-(Methylthio)propanoate + Formate + CO (R07363, EC 1.13.11.53). Catalysed by 1,2-dihydroxy-3-keto-5-methylthiopentene dioxygenase: LMXM_20_0970, LMXM_33_4600.
* 1-Diphosinositol pentakisphosphate <=> 1D-myo-Inositol 1,5-bis(diphosphate) 2,3,4,6-tetrakisphosphate. ATP + 1-Diphosinositol pentakisphosphate <=> ADP + 1D-myo-Inositol 1,5-bis(diphosphate) 2,3,4,6-tetrakisphosphate (R10548, EC 2.7.4.21). Catalysed by inositol-hexakisphosphate 5-kinase: LMXM_14_0340.
* Phytic acid <=> 5-PP-InsP5. ATP + Phytic acid <=> ADP + 5-PP-InsP5 (R09087, EC 2.7.4.21). Catalysed by inositol-hexakisphosphate 5-kinase: LMXM_14_0340.
* 1-Acylglycerol <=> 1,2-Diacyl-sn-glycerol. Acyl-CoA + 1-Acylglycerol <=> CoA + 1,2-Diacyl-sn-glycerol (R03755, EC 2.3.1.22). Catalysed by 2-acylglycerol O-acyltransferase 2: LMXM_25_1630.
* 1-Acylglycerol <=> 1,2-Diacyl-sn-glycerol. 2,3-Dehydroacyl-CoA + 1-Acylglycerol <=> CoA + 1,2-Diacyl-sn-glycerol (R03756, EC 2.3.1.22). Catalysed by 2-acylglycerol O-acyltransferase 2: LMXM_25_1630.
* CDP-diacylglycerol <=> Phosphatidylglycerophosphate. CDP-diacylglycerol + sn-Glycerol 3-phosphate <=> CMP + Phosphatidylglycerophosphate (R01801, EC 2.7.8.5). Catalysed by CDP-diacylglycerol---glycerol-3-phosphate 3-phosphatidyltransferase: LMXM_07_0200.
* D-Glucose 6-phosphate <=> D-Glucose. ATP + D-Glucose <=> ADP + D-Glucose 6-phosphate (R00299, EC 2.7.1.1, 2.7.1.2). Catalysed by hexokinase: LMXM_21_0240, LMXM_21_0250; glucokinase: LMXM_36_2320.
* D-Glucose 6-phosphate <=> D-Fructose 6-phosphate (R00771, EC 5.3.1.9). Catalysed by glucose-6-phosphate isomerase: LMXM_12_0530.
* D-Glucose 6-phosphate <=> 1D-myo-Inositol 3-phosphate (R07324, EC 5.5.1.4). Catalysed by myo-inositol-1-phosphate synthase: LMXM_14_1360.
* Cys-Gly <=> Glycine + L-Cysteine. Cys-Gly + H2O <=> L-Cysteine + Glycine (R00899, EC 3.4.11.1). Catalysed by leucyl aminopeptidase: LMXM_23_0950.
* R-S-Cysteinylglycine <=> S-Substituted L-cysteine. R-S-Cysteinylglycine + H2O <=> S-Substituted L-cysteine + Glycine (R04951, EC 3.4.11.1). Catalysed by leucyl aminopeptidase: LMXM_23_0950.
* Glutathione <=> 5-Oxoproline + Cys-Gly. Glutathione <=> Cys-Gly + 5-Oxoproline (R11861, EC 4.3.2.7). Catalysed by glutathione-specific gamma-glutamylcyclotransferase: LMXM_22_1190, LMXM_22_1200.
* Glutathione disulfide <=> Glutathione. Hydrogen peroxide + 2 Glutathione <=> Glutathione disulfide + 2 H2O (R00274, EC 1.11.1.9). Catalysed by glutathione peroxidase: LMXM_36_3010.
* Dolichyl diphosphate <=> Dolichyl phosphate. Dolichyl diphosphate + H2O <=> Dolichyl phosphate + Orthophosphate (R01004, EC 3.6.1.43). Catalysed by dolichyldiphosphatase: LMXM_29_0405.
* L-Asparagine <=> L-Aspartate. ATP + L-Aspartate + Ammonia <=> AMP + Diphosphate + L-Asparagine (R00483, EC 6.3.1.1). Catalysed by aspartate--ammonia ligase: LMXM_26_0830.
* L-Asparagine <=> L-Aspartate. L-Asparagine + H2O <=> L-Aspartate + Ammonia (R00485, EC 3.5.1.1). Catalysed by L-asparaginase: LMXM_15_0390, LMXM_36_4430.
* IDP <=> IMP. IDP + H2O <=> IMP + Orthophosphate (R00961, EC 3.6.1.6). Catalysed by ectonucleoside triphosphate diphosphohydrolase 5/6: LMXM_15_0030.
* ITP <=> IMP. ITP + H2O <=> IMP + Diphosphate (R00720, EC 3.6.1.66). Catalysed by XTP/dITP diphosphohydrolase: LMXM_36_4630.
* ITP <=> IDP. ATP + IDP <=> ADP + ITP (R00722, EC 2.7.4.6). Catalysed by nucleoside-diphosphate kinase: LMXM_31_2950, LMXM_31_2951, LMXM_33_2980, LMXM_34_3870.
* Ethanol <=> Acetaldehyde. Ethanol + NADP+ <=> Acetaldehyde + NADPH + H+ (R00746, EC 1.1.1.2). Catalysed by alcohol dehydrogenase (NADP+): LMXM_27_2410.
* Dolichyl phosphate D-mannose <=> GDP-mannose + Dolichyl phosphate. GDP-mannose + Dolichyl phosphate <=> GDP + Dolichyl phosphate D-mannose (R01009, EC 2.4.1.83). Catalysed by dolichol-phosphate mannosyltransferase: LMXM_36_0220.
* D-Ribose <=> D-Ribose 5-phosphate. ATP + D-Ribose <=> ADP + D-Ribose 5-phosphate (R01051, EC 2.7.1.15). Catalysed by ribokinase: LMXM_27_0420.
* 2-Oxosuccinamate <=> Oxaloacetate. 2-Oxosuccinamate + H2O <=> Oxaloacetate + Ammonia (R00348, EC 3.5.1.3). Catalysed by omega-amidase: LMXM_26_2280.
* D-Arabinose <=> alpha-D-Arabinopyranose 1-phosphate. ATP + D-Arabinose <=> ADP + alpha-D-Arabinopyranose 1-phosphate (R12824, EC 2.7.1.-). Catalysed by arabinokinase / fucokinase / arabinose-1-phosphate guanylyltransferase / fucose-1-phosphate guanylyltransferase: LMXM_16_0440, LMXM_16_0480.
* alpha-D-Arabinopyranose 1-phosphate <=> GDP-D-arabinopyranose. GTP + alpha-D-Arabinopyranose 1-phosphate <=> Diphosphate + GDP-D-arabinopyranose (R12825, EC 2.7.7.-). Catalysed by arabinokinase / fucokinase / arabinose-1-phosphate guanylyltransferase / fucose-1-phosphate guanylyltransferase: LMXM_16_0440, LMXM_16_0480.
* alpha-D-Xylose 1-phosphate <=> UDP-D-xylose. UTP + alpha-D-Xylose 1-phosphate <=> Diphosphate + UDP-D-xylose (R01471, EC 2.7.7.64). Catalysed by UDP-sugar pyrophosphorylase: LMXM_17_1160.
* Deoxycytidine <=> dCMP. dCMP + H2O <=> Deoxycytidine + Orthophosphate (R01664, EC 3.1.3.89). Catalysed by 5'-deoxynucleotidase: LMXM_34_4110.
* (R)-S-Lactoylglutathione <=> (R)-Lactate. (R)-S-Lactoylglutathione + H2O <=> Glutathione + (R)-Lactate (R01736, EC 3.1.2.6). Catalysed by hydroxyacylglutathione hydrolase: LMXM_12_0220.
* Glutathionylspermidine <=> Spermidine + Glutathione. ATP + Glutathione + Spermidine <=> ADP + Orthophosphate + Glutathionylspermidine (R01917, EC 6.3.1.8, 6.3.1.9). Catalysed by trypanothione synthetase/amidase: LMXM_27_1870; glutathionylspermidine synthase: LMXM_25_2380.
* Glutathionylspermidine <=> Spermidine + Glutathione. Glutathionylspermidine + H2O <=> Glutathione + Spermidine (R01918, EC 3.5.1.-). Catalysed by trypanothione synthetase/amidase: LMXM_27_1870.
* D-Glucosamine <=> D-Glucosamine 6-phosphate. ATP + D-Glucosamine <=> ADP + D-Glucosamine 6-phosphate (R01961, EC 2.7.1.1). Catalysed by hexokinase: LMXM_21_0240, LMXM_21_0250.
* Imidazole-4-acetaldehyde <=> Imidazole-4-acetate. Imidazole-4-acetaldehyde + NAD+ + H2O <=> Imidazole-4-acetate + NADH + H+ (R04065, EC 1.2.1.3). Catalysed by aldehyde dehydrogenase (NAD+): LMXM_25_1120, LMXM_29_2900.
* 5alpha-Pregnane-3,20-dione <=> Progesterone. 5alpha-Pregnane-3,20-dione + NADP+ <=> Progesterone + NADPH + H+ (R02208, EC 1.3.1.22). Catalysed by 3-oxo-5-alpha-steroid 4-dehydrogenase 1: LMXM_17_1100.
* Prostaglandin F2alpha <=> Prostaglandin H2. Prostaglandin H2 + NADPH + H+ <=> Prostaglandin F2alpha + NADP+ (R02264, EC 1.1.1.-). Catalysed by 9,11-endoperoxide prostaglandin H2 reductase: LMXM_30_2150.
* Nicotinamide D-ribonucleotide <=> NAD+. ATP + Nicotinamide D-ribonucleotide <=> Diphosphate + NAD+ (R00137, EC 2.7.7.1, 2.7.7.18). Catalysed by nicotinamide mononucleotide adenylyltransferase: LMXM_17_1340.
* Deoxycytidine <=> Deoxyuridine. Deoxycytidine + H2O <=> Deoxyuridine + Ammonia (R02485, EC 3.5.4.5). Catalysed by cytidine deaminase: LMXM_17_0360.
* Deoxyuridine <=> dUMP. ATP + Deoxyuridine <=> ADP + dUMP (R02099, EC 2.7.1.21). Catalysed by thymidine kinase: LMXM_21_1210.
* Deoxyuridine <=> dUMP. dUMP + H2O <=> Deoxyuridine + Orthophosphate (R02102, EC 3.1.3.89). Catalysed by 5'-deoxynucleotidase: LMXM_34_4110.
* Cinnamoyl-CoA <=> trans-Cinnamate. ATP + trans-Cinnamate + CoA <=> AMP + Diphosphate + Cinnamoyl-CoA (R02255, EC 6.2.1.12). Catalysed by 4-coumarate--CoA ligase: LMXM_19_0985, LMXM_19_0995, LMXM_19_1005.
* (R)-S-Lactoylglutathione <=> Methylglyoxal. (R)-S-Lactoylglutathione <=> Glutathione + Methylglyoxal (R02530, EC 4.4.1.5). Catalysed by lactoylglutathione lyase: LMXM_34_3010.
* Prostaglandin E2 <=> Prostaglandin H2. Prostaglandin H2 <=> Prostaglandin E2 (R02265, EC 5.3.99.3). Catalysed by microsomal prostaglandin-E synthase 2: LMXM_14_1480.
* beta-D-Fructose 6-phosphate <=> alpha-D-Glucose 6-phosphate. alpha-D-Glucose 6-phosphate <=> beta-D-Fructose 6-phosphate (R02740, EC 5.3.1.9). Catalysed by glucose-6-phosphate isomerase: LMXM_12_0530.
* 2-Deoxy-D-ribose 5-phosphate <=> D-Glyceraldehyde 3-phosphate. 2-Deoxy-D-ribose 5-phosphate <=> D-Glyceraldehyde 3-phosphate + Acetaldehyde (R01066, EC 4.1.2.4). Catalysed by deoxyribose-phosphate aldolase: LMXM_06_1070.
* 2-Deoxy-D-ribose 5-phosphate <=> Deoxyribose. 2-Deoxy-D-ribose 5-phosphate + ADP <=> Deoxyribose + ATP (R02750, EC 2.7.1.15). Catalysed by ribokinase: LMXM_27_0420.
* 3-Oxoacyl-[acyl-carrier protein] <=> (3R)-3-Hydroxyacyl-[acyl-carrier protein]. (3R)-3-Hydroxyacyl-[acyl-carrier protein] + NADP+ <=> 3-Oxoacyl-[acyl-carrier protein] + NADPH + H+ (R02767, EC 1.1.1.100). Catalysed by 3-oxoacyl-[acyl-carrier protein] reductase: LMXM_27_2440.
* XTP <=> Xanthosine 5'-phosphate. XTP + H2O <=> Xanthosine 5'-phosphate + Diphosphate (R02720, EC 3.6.1.66). Catalysed by XTP/dITP diphosphohydrolase: LMXM_36_4630.
* Pantetheine <=> Pantetheine 4'-phosphate. ATP + Pantetheine <=> ADP + Pantetheine 4'-phosphate (R02971, EC 2.7.1.33). Catalysed by type II pantothenate kinase: LMXM_28_0140.
* 4-Trimethylammoniobutanal <=> 4-Trimethylammoniobutanoate. 4-Trimethylammoniobutanal + NAD+ + H2O <=> 4-Trimethylammoniobutanoate + NADH + H+ (R03283, EC 1.2.1.3). Catalysed by aldehyde dehydrogenase (NAD+): LMXM_25_1120, LMXM_29_2900.
* Phylloquinone <=> Vitamin K1 epoxide. Phylloquinone + Oxidized dithiothreitol + H2O <=> Vitamin K1 epoxide + Dithiothreitol (R03511, EC 1.17.4.4). Catalysed by vitamin-K-epoxide reductase (warfarin-sensitive): LMXM_27_2190.
* Carbamate <=> Carbamoyl phosphate. ATP + Carbamate <=> ADP + Carbamoyl phosphate (R01395, EC 6.3.5.5). Catalysed by carbamoyl-phosphate synthase: LMXM_16_0590.
* D-Allose 6-phosphate <=> D-Allulose 6-phosphate (R09030, EC 5.3.1.6). Catalysed by ribose 5-phosphate isomerase B: LMXM_28_1970.
* Hydrogen selenide <=> Selenophosphoric acid. ATP + Hydrogen selenide + H2O <=> AMP + Selenophosphoric acid + Orthophosphate (R03595, EC 2.7.9.3). Catalysed by selenide, water dikinase: LMXM_36_5410.
* Selenophosphoric acid <=> L-Selenocysteinyl-tRNA(Sec). O-Phosphoseryl-tRNA(Sec) + Selenophosphoric acid + H2O <=> L-Selenocysteinyl-tRNA(Sec) + 2 Orthophosphate (R08224, EC 2.9.1.2). Catalysed by O-phospho-L-seryl-tRNASec:L-selenocysteinyl-tRNA synthase: LMXM_09_0950.
* Glutaminyl-tRNA <=> L-Glutamine. ATP + L-Glutamine + tRNA(Gln) <=> AMP + Diphosphate + Glutaminyl-tRNA (R03652, EC 6.1.1.18). Catalysed by glutaminyl-tRNA synthetase: LMXM_15_1440.
* Glutathionylspermidine <=> Trypanothione. ATP + Glutathionylspermidine + Glutathione <=> ADP + Orthophosphate + Trypanothione (R03822, EC 6.3.1.9). Catalysed by trypanothione synthetase/amidase: LMXM_27_1870.
* Trypanothione <=> Trypanothione disulfide. Trypanothione + NADP+ <=> Trypanothione disulfide + NADPH + H+ (R03821, EC 1.8.1.12). Catalysed by trypanothione-disulfide reductase: LMXM_05_0350.
* Tryparedoxin <=> Tryparedoxin disulfide. Tryparedoxin + ROOH <=> Tryparedoxin disulfide + H2O + ROH (R08360, EC 1.11.1.-). Catalysed by cytosolic tryparedoxin peroxidase, trypanosomatid typical 2-Cys peroxiredoxin: LMXM_15_1040, LMXM_15_1160; mitochondrial tryparedoxin peroxidase, trypanosomatid typical 2-Cys peroxiredoxin: LMXM_23_0040; glutathione peroxidase-type tryparedoxin peroxidase: LMXM_26_0800, LMXM_26_0810.
* Tryparedoxin <=> Tryparedoxin disulfide. 2'-Deoxyribonucleoside diphosphate + Tryparedoxin disulfide + H2O <=> Ribonucleoside diphosphate + Tryparedoxin (R08363, EC 1.17.4.1). Catalysed by ribonucleoside-diphosphate reductase subunit M1: LMXM_28_0890; ribonucleoside-diphosphate reductase subunit M2: LMXM_22_1290, LMXM_27_2050.
* 3-Hydroxyisovaleryl-CoA <=> 3-Methylcrotonyl-CoA. 3-Hydroxyisovaleryl-CoA <=> 3-Methylcrotonyl-CoA + H2O (R04137, EC 4.2.1.17). Catalysed by enoyl-CoA hydratase: LMXM_08_29_2310.
* 2-Acyl-1-alkyl-sn-glycero-3-phosphate <=> 1-Alkyl-2-acylglycerol. 2-Acyl-1-alkyl-sn-glycero-3-phosphate + H2O <=> 1-Alkyl-2-acylglycerol + Orthophosphate (R04162, EC 3.1.3.4). Catalysed by phospholipid phosphatase: LMXM_18_0440.
* (2S,3S)-3-Hydroxy-2-methylbutanoyl-CoA <=> 2-Methylacetoacetyl-CoA. (2S,3S)-3-Hydroxy-2-methylbutanoyl-CoA + NAD+ <=> 2-Methylacetoacetyl-CoA + NADH + H+ (R04203, EC 1.1.1.35). Catalysed by 3-hydroxyacyl-CoA dehydrogenase: LMXM_36_1140.
* (2S,3S)-3-Hydroxy-2-methylbutanoyl-CoA <=> 2-Methylbut-2-enoyl-CoA. (2S,3S)-3-Hydroxy-2-methylbutanoyl-CoA <=> 2-Methylbut-2-enoyl-CoA + H2O (R04204, EC 4.2.1.17). Catalysed by enoyl-CoA hydratase: LMXM_08_29_2310.
* 2-Methylbut-2-enoyl-CoA <=> (S)-2-Methylbutanoyl-CoA. (S)-2-Methylbutanoyl-CoA + Acceptor <=> 2-Methylbut-2-enoyl-CoA + Reduced acceptor (R03172, EC 1.3.8.5, 1.3.8.7). Catalysed by acyl-CoA dehydrogenase: LMXM_06_0880; short-chain 2-methylacyl-CoA dehydrogenase: LMXM_34_2730.
* 2-Aminoethylphosphonate <=> CMP-2-aminoethylphosphonate. CTP + 2-Aminoethylphosphonate <=> Diphosphate + CMP-2-aminoethylphosphonate (R04247, EC 2.7.7.14). Catalysed by ethanolamine-phosphate cytidylyltransferase: LMXM_31_0890.
* CMP-2-aminoethylphosphonate <=> Diacylglyceryl-2-aminoethylphosphonate. CMP-2-aminoethylphosphonate + 1,2-Diacyl-sn-glycerol <=> CMP + Diacylglyceryl-2-aminoethylphosphonate (R04920, EC 2.7.8.1). Catalysed by ethanolaminephosphotransferase: LMXM_03_0821, LMXM_36_5900.
* O-1-Alk-1-enyl-2-acyl-sn-glycero-3-phosphoethanolamine <=> 1-Alkyl-2-acylglycerophosphoethanolamine. 1-Alkyl-2-acylglycerophosphoethanolamine + 2 Ferrocytochrome b5 + Oxygen + 2 H+ <=> O-1-Alk-1-enyl-2-acyl-sn-glycero-3-phosphoethanolamine + 2 Ferricytochrome b5 + 2 H2O (R04571, EC 1.14.19.77). Catalysed by plasmanylethanolamine desaturase: LMXM_21_0440.
* O-1-Alk-1-enyl-2-acyl-sn-glycero-3-phosphoethanolamine <=> 1-Alkenyl-2-acylglycerol. O-1-Alk-1-enyl-2-acyl-sn-glycero-3-phosphoethanolamine + CMP <=> 1-Alkenyl-2-acylglycerol + CDP-ethanolamine (R07384, EC 2.7.8.1). Catalysed by ethanolaminephosphotransferase: LMXM_03_0821, LMXM_36_5900.
* Phosphatidylinositol-3,4,5-trisphosphate <=> 1-Phosphatidyl-D-myo-inositol 4,5-bisphosphate. ATP + 1-Phosphatidyl-D-myo-inositol 4,5-bisphosphate <=> ADP + Phosphatidylinositol-3,4,5-trisphosphate (R04545, EC 2.7.1.153). Catalysed by phosphatidylinositol-4,5-bisphosphate 3-kinase catalytic subunit alpha/beta/delta: LMXM_14_0020.
* 5-Hydroxyindoleacetaldehyde <=> 5-Hydroxyindoleacetate. 5-Hydroxyindoleacetaldehyde + NAD+ + H2O <=> 5-Hydroxyindoleacetate + H+ + NADH (R04903, EC 1.2.1.3). Catalysed by aldehyde dehydrogenase (NAD+): LMXM_25_1120, LMXM_29_2900.
* Se-Methyl-L-selenocysteine <=> Methaneselenol. Se-Methyl-L-selenocysteine + H2O <=> Pyruvate + Ammonia + Methaneselenol (R09366, EC 4.4.1.13). Catalysed by kynurenine---oxoglutarate transaminase / cysteine-S-conjugate beta-lyase / glutamine---phenylpyruvate transaminase: LMXM_32_1330.
* L-Selenocystathionine <=> Selenohomocysteine. L-Selenocystathionine + H2O <=> Selenohomocysteine + Ammonia + Pyruvate (R04941, EC 4.4.1.13). Catalysed by kynurenine---oxoglutarate transaminase / cysteine-S-conjugate beta-lyase / glutamine---phenylpyruvate transaminase: LMXM_32_1330; cysteine-S-conjugate beta-lyase: LMXM_14_0460, LMXM_31_2640.
* Selenohomocysteine <=> L-Selenomethionine. Selenohomocysteine + 5-Methyltetrahydropteroyltri-L-glutamate <=> L-Selenomethionine + Tetrahydropteroyltri-L-glutamate (R09365, EC 2.1.1.13, 2.1.1.14). Catalysed by 5-methyltetrahydrofolate--homocysteine methyltransferase: LMXM_07_0090; 5-methyltetrahydropteroyltriglutamate--homocysteine methyltransferase: LMXM_30_0010.
* L-Selenomethionine <=> Selenomethionyl-tRNA(Met). ATP + L-Selenomethionine + tRNA(Met) <=> AMP + Diphosphate + Selenomethionyl-tRNA(Met) (R04773, EC 6.1.1.10). Catalysed by methionyl-tRNA synthetase: LMXM_21_0810.
* trans-3-Chloroacrylic acid <=> trans-3-Chloroallyl aldehyde. trans-3-Chloroallyl aldehyde + H2O <=> trans-3-Chloroacrylic acid + 2 H+ (R05237, EC 1.2.1.3). Catalysed by aldehyde dehydrogenase (NAD+): LMXM_25_1120, LMXM_29_2900.
* cis-3-Chloroacrylic acid <=> cis-3-Chloroallyl aldehyde. cis-3-Chloroallyl aldehyde + H2O <=> cis-3-Chloroacrylic acid + 2 H+ (R05238, EC 1.2.1.3). Catalysed by aldehyde dehydrogenase (NAD+): LMXM_25_1120, LMXM_29_2900.
* Chloroacetic acid <=> Chloroacetaldehyde. Chloroacetaldehyde + NAD+ + H2O <=> Chloroacetic acid + NADH + H+ (R05286, EC 1.2.1.3). Catalysed by aldehyde dehydrogenase (NAD+): LMXM_25_1120, LMXM_29_2900.
* L-Allothreonine <=> Glycine. L-Allothreonine <=> Glycine + Acetaldehyde (R06171, EC 4.1.2.48). Catalysed by threonine aldolase: LMXM_01_0480.
* 1-(1-Alkenyl)-sn-glycero-3-phosphoethanolamine <=> 1-(1-Alkenyl)-sn-glycero-3-phosphate. 1-(1-Alkenyl)-sn-glycero-3-phosphoethanolamine + H2O <=> 1-(1-Alkenyl)-sn-glycero-3-phosphate + Ethanolamine (R07388, EC 3.1.4.39). Catalysed by lysophospholipase D: LMXM_28_2100.
* (R)-Lipoate <=> Lipoyl-AMP. ATP + (R)-Lipoate <=> Diphosphate + Lipoyl-AMP (R07770, EC 6.3.1.20). Catalysed by lipoate---protein ligase: LMXM_07_1060.
* Glutathionylspermidine <=> Trypanothione. Trypanothione + H2O <=> Glutathione + Glutathionylspermidine (R08350, EC 3.5.1.-). Catalysed by trypanothione synthetase/amidase: LMXM_27_1870.
* Phosphatidylinositol-3,4,5-trisphosphate <=> 1-Phosphatidyl-1D-myo-inositol 3,4-bisphosphate. Phosphatidylinositol-3,4,5-trisphosphate + H2O <=> 1-Phosphatidyl-1D-myo-inositol 3,4-bisphosphate + Orthophosphate (R09827, EC 3.1.3.36). Catalysed by inositol polyphosphate 5-phosphatase INPP5B/F: LMXM_15_1210.
* 2,3-Epoxymenaquinone <=> Menaquinone. 2,3-Epoxymenaquinone + Dithiothreitol <=> Menaquinone + Oxidized dithiothreitol + H2O (R09992, EC 1.17.4.4). Catalysed by vitamin-K-epoxide reductase (warfarin-sensitive): LMXM_27_2190.
* Very-long-chain (3R)-3-hydroxyacyl-CoA <=> Very-long-chain 3-oxoacyl-CoA. Very-long-chain (3R)-3-hydroxyacyl-CoA + NADP+ <=> Very-long-chain 3-oxoacyl-CoA + NADPH + H+ (R10826, EC 1.1.1.330). Catalysed by 17beta-estradiol 17-dehydrogenase / very-long-chain 3-oxoacyl-CoA reductase: LMXM_33_0010.
* Very-long-chain (3R)-3-hydroxyacyl-CoA <=> Very-long-chain trans-2,3-dehydroacyl-CoA. Very-long-chain (3R)-3-hydroxyacyl-CoA <=> Very-long-chain trans-2,3-dehydroacyl-CoA + H2O (R10827, EC 4.2.1.134). Catalysed by very-long-chain (3R)-3-hydroxyacyl-CoA dehydratase: LMXM_05_0280.
* (S)-2-Aminobutanoate <=> 2-Oxobutanoate. (S)-2-Aminobutanoate + 2-Oxoglutarate <=> 2-Oxobutanoate + L-Glutamate (R10991, EC 2.6.1.42). Catalysed by branched-chain amino acid aminotransferase: LMXM_27_2030, LMXM_27_2031, LMXM_27_2032.
* (S)-2-Aminobutanoate <=> gamma-L-Glutamyl-L-2-aminobutyrate. ATP + L-Glutamate + (S)-2-Aminobutanoate <=> ADP + Orthophosphate + gamma-L-Glutamyl-L-2-aminobutyrate (R10993, EC 6.3.2.2). Catalysed by glutamate---cysteine ligase catalytic subunit: LMXM_18_1660.
* gamma-L-Glutamyl-L-2-aminobutyrate <=> Ophthalmate. ATP + gamma-L-Glutamyl-L-2-aminobutyrate + Glycine <=> ADP + Orthophosphate + Ophthalmate (R10994, EC 6.3.2.3). Catalysed by glutathione synthase: LMXM_14_0910.
* (R)-Lipoate <=> Enzyme N6-(lipoyl)lysine. ATP + (R)-Lipoate + [Lipoyl-carrier protein]-L-lysine <=> Protein N6-(lipoyl)lysine + AMP + Diphosphate (R11143, EC 6.3.1.20). Catalysed by lipoate---protein ligase: LMXM_07_1060.
* (R)-Lipoate <=> Lipoylprotein. ATP + (R)-Lipoate + Glycine cleavage system H <=> Lipoylprotein + AMP + Diphosphate (R12433, EC 6.3.1.20). Catalysed by lipoate---protein ligase: LMXM_07_1060.
* Dihydrolipoate <=> Dihydrolipoyl-AMP. ATP + Dihydrolipoate <=> Dihydrolipoyl-AMP + Diphosphate (R12434). Catalysed by lipoate---protein ligase: LMXM_07_1060.
* Acyl-[acyl-carrier protein] + Malonyl-[acyl-carrier protein] <=> 3-Oxoacyl-[acyl-carrier protein] + CO2 + Acyl-carrier protein (R02768, EC 2.3.1.179). Catalysed by 3-oxoacyl-[acyl-carrier-protein] synthase II: LMXM_32_2720.

## Other genes on the map
* LMXM_34_1540: putative reiske iron-sulfur protein precursor [K00411; EC 7.1.1.8]
* LMXM_14_0510: putative stearic acid desaturase [K00507; EC 1.14.19.1]
* LMXM_24_2250: putative fatty-acid desaturase [K00507; EC 1.14.19.1]
* LMXM_18_1510: putative P-type H+-ATPase [K01535; EC 7.1.2.1]
* LMXM_18_1520: putative P-type H+-ATPase [K01535; EC 7.1.2.1]
* LMXM_25_1170: putative ATPase beta subunit [K02133; EC 7.1.2.2]
* LMXM_25_1180: hypothetical protein [K02133; EC 7.1.2.2]
* LMXM_21_1340: putative ATP synthase [K02144]
* LMXM_33_3670: vacuolar ATP synthase catalytic subunit A,putative [K02145; EC 7.1.2.2]
* LMXM_05_1140: vacuolar ATPase subunit-like protein [K02146]
* LMXM_18_0560: putative vacuolar ATP synthase subunit c [K02148]
* LMXM_12_0520: putative vacuolar ATP synthase subunit [K02151]
* LMXM_28_1160: putative vacuolar type h+ ATPase subunit [K02155]
* LMXM_03_0100: putative cytochrome c oxidase assembly protein [K02258]
* LMXM_03_0740: putative cytochrome c oxidase copper chaperone [K02260]
* LMXM_31_3260: putative glucosamine-6-phosphate deaminase [K02564; EC 3.5.99.6]
* LMXM_29_3660: putative V-type ATPase, C subunit [K03661]
* LMXM_36_5380: putative NADH dehydrogenase [K03885; EC 1.6.5.9]
* LMXM_16_1310: putative cytochrome c [K08738]
* LMXM_32_3270: putative fatty acid desaturase [K10256; EC 1.14.19.6, 1.14.19.22]
* LMXM_19_1320: putative glycerol uptake protein [K25162]
* LMXM_19_1345: putative glycerol uptake protein [K25162]
* LMXM_19_1347: hypothetical protein [K25162]

## Modules complete in this genome
* Cysteine biosynthesis, serine => cysteine (M00021)
* Methionine degradation (M00035)
* Adenine ribonucleotide biosynthesis, IMP => ADP,ATP (M00049)
* Guanine ribonucleotide biosynthesis, IMP => GDP,GTP (M00050)
* Pyrimidine ribonucleotide biosynthesis, UMP => UDP/UTP,CDP/CTP (M00052)
* Polyamine biosynthesis, arginine => ornithine => putrescine (M00134)
* Deoxyribonucleotide biosynthesis, ADP/GDP/CDP/UDP => dATP/dGTP/dCTP/dUTP (M00053)
* Methionine salvage pathway (M00034)
* beta-Oxidation, acyl-CoA synthesis (M00086)
* C1-unit interconversion, eukaryotes (M00141)
* Citrate cycle, first carbon oxidation, oxaloacetate => 2-oxoglutarate (M00010)
* Glycolysis, core module involving three-carbon compounds (M00002)
* Gluconeogenesis, oxaloacetate => fructose-6P (M00003)
* Pentose phosphate pathway (Pentose phosphate cycle) (M00004)
* PRPP biosynthesis, ribose-5P => PRPP (M00005)
* Pentose phosphate pathway, oxidative phase, glucose-6P => ribulose-5P (M00006)
* Glycolysis (Embden-Meyerhof pathway), glucose => pyruvate (M00001)
* Fatty acid elongation in endoplasmic reticulum (M00415)
* Pentose phosphate pathway, non-oxidative phase, fructose-6P => ribose-5P (M00007)
* Proline biosynthesis, glutamate => proline (M00015)
* Propanoyl-CoA metabolism, propanoyl-CoA => succinyl-CoA (M00741)
* UDP-Glc biosynthesis, Glc => UDP-Glc (M00549)
* Glycine cleavage system (M00621)
* Pyruvate oxidation, pyruvate => acetyl-CoA (M00307)
* beta-Oxidation (M00087)
* Phosphatidylcholine (PC) biosynthesis, PE => PC (M00091)
* Lipoic acid biosynthesis, plants and bacteria, octanoyl-ACP => dihydrolipoyl-E2/H (M00881)
* UDP-GlcNAc biosynthesis, eukaryotes, Fru-6P => UDP-GlcNAc (M00892)
* Pyrimidine deoxyribonucleotide biosynthesis, UDP => dTTP (M00938)
* Proline degradation, proline => glutamate (M00970)
* UDP-Galf biosynthesis, UDP-Glc => UDP-Galf (M01004)
* GDP-Man biosynthesis, Man => GDP-Man (M01015)
* GDP-L-Fuc biosynthesis, L-Fuc => GDP-L-Fuc (M01001)
* GDP-Man biosynthesis, Fru-6P => GDP-Man (M01000)

## Related pathways
* Glycolysis / Gluconeogenesis; Citrate cycle (TCA cycle); Pentose phosphate pathway; Pentose and glucuronate interconversions; Fructose and mannose metabolism; Galactose metabolism; Ascorbate and aldarate metabolism; Fatty acid biosynthesis; Fatty acid elongation; Fatty acid degradation; Steroid biosynthesis; Ubiquinone and other terpenoid-quinone biosynthesis; Oxidative phosphorylation; Arginine biosynthesis; Purine metabolism; Pyrimidine metabolism; Alanine, aspartate and glutamate metabolism; Glycine, serine and threonine metabolism; Cysteine and methionine metabolism; Valine, leucine and isoleucine degradation; Valine, leucine and isoleucine biosynthesis; Lysine degradation; Arginine and proline metabolism; Carbapenem biosynthesis; Histidine metabolism; Tyrosine metabolism; Phenylalanine metabolism; Tryptophan metabolism; Phenylalanine, tyrosine and tryptophan biosynthesis; beta-Alanine metabolism; Phosphonate and phosphinate metabolism; Selenocompound metabolism; Cyanoamino acid metabolism; Glutathione metabolism; Starch and sucrose metabolism; N-Glycan biosynthesis; Various types of N-glycan biosynthesis; Amino sugar and nucleotide sugar metabolism; Neomycin, kanamycin and gentamicin biosynthesis; Exopolysaccharide biosynthesis; Glycerolipid metabolism; Inositol phosphate metabolism; Glycosylphosphatidylinositol (GPI)-anchor biosynthesis; Glycerophospholipid metabolism; Ether lipid metabolism; Arachidonic acid metabolism; alpha-Linolenic acid metabolism; Sphingolipid metabolism; Pyruvate metabolism; Glyoxylate and dicarboxylate metabolism; Propanoate metabolism; Butanoate metabolism; One carbon pool by folate; Carbon fixation by Calvin cycle; Thiamine metabolism; Riboflavin metabolism; Vitamin B6 metabolism; Nicotinate and nicotinamide metabolism; Pantothenate and CoA biosynthesis; Biotin metabolism; Lipoic acid metabolism; Folate biosynthesis; Porphyrin metabolism; Terpenoid backbone biosynthesis; Nitrogen metabolism; Sulfur metabolism; Biosynthesis of unsaturated fatty acids
